Miscellaneous in Escherichia coli KTE45
Subsystem of AGORA2 Escherichia coli KTE45, a genome-scale metabolic model of Escherichia coli KTE45, version 2.01. It holds 16 reactions and 29 genes.

reaction | equation | compartment | EC | gene rule | PMID
AAPAT: ADP:alpha-D-aldose-1-phosphate adenylyltransferase | ADP + beta-L-Aldose 1-phosphate <-> ADP-aldose + phosphate | cytosol | - | WP_001090357.1 | -
AMDH: Amide hydrolase | Amide + H2O <-> R total + Ammonium | cytosol | - | WP_001314333.1 or WGK_RS00080 | -
CSDPGS: cyclic 2,3-diphosphoglycerate synthase | 2,3-bisphosphonato-D-glycerate(5-) + ATP + H+ <-> ADP + Cyclic 2,3-bisphospho-D-glycerate + phosphate | cytosol | - | WGK_RS06300 or WP_001219237.1 | -
GLYALDPP: D-Glyceraldehyde 3-phosphate phosphatase | L-arginine + Glyceraldehyde 3-phosphate <-> H+ + L-N2-(2-Carboxyethyl)arginine + phosphate | cytosol | - | WGK_RS04010 or WP_000357259.1 | -
H2CO3D: Carboxylic Acid Dissociation | CO2 + H2O <-> H+ + Bicarbonate | cytosol | 4.2.1.1 | WGK_RS19290 or WP_000651600.1 | -
HMR_9492: Peptidylproline Cis-Trans-Isomerase | Peptidylproline-(Omega=0) <-> Peptidylproline-(Omega=180) | cytosol | 5.2.1.8 | WP_000861334.1 | -
HMR_9522: Aminoacyl-tRNA Aminoacylhydrolase | N-Substituted-Aminoacyl-tRNA + H2O -> N-Substituted-Amino-Acid + tRNA | cytosol | 3.1.1.29 | WGK_RS00875 | -
HMR_9549: S-Adenosyl-L-Methionine:2- (3-Carboxy-3-Aminopropyl)-L-Histidine Methyltransferase | Peptide-2-[3-Carboxy-3-(Methylammonio)Propyl]-L-Histidine + S-Adenosyl-L-homocysteine + H+ <-> Peptide-2-(3-Carboxy-3-Aminopropyl)-L-Histidine + S-Adenosyl-L-methionine | cytosol | 2.1.1.98 | WP_000068706.1 | -
OHNADOR: alcohol:NAD+ oxidoreductase | 2-Hydroxymethylnaphthalene + NAD+ <-> 2-Naphthaldehyde + H+ + NADH | cytosol | - | WGK_RS18285 or WP_001058802.1 or WGK_RS13500 or WP_000234747.1 or WP_000737370.1 or WGK_RS20460 or WGK_RS12660 or WGK_RS02005 or WP_001442090.1 or WGK_RS16835 | -
OHOR: alcohol:NAD+ oxidoreductase | 1-Hydroxymethylnaphthalene + NAD+ <-> 1-Naphthaldehyde + H+ + NADH | cytosol | - | WGK_RS02005 or WP_001442090.1 or WGK_RS16835 or WP_000737370.1 or WGK_RS20460 or WGK_RS12660 or WGK_RS13500 or WP_001058802.1 or WP_000234747.1 or WGK_RS18285 | -
OPMEPH: Orthophosphoric-monoester phosphohydrolase (alkaline optimum) | H2O + Phosphate monoester <-> H+ + alcohol + phosphate | cytosol | - | WP_000985545.1 | -
PDT: NAD+:peptide-diphthamide N-(ADP-D-ribosyl)transferase | NAD+ + Peptide diphthamide <-> H+ + Nicotinamide + Peptide N-(ADP-D-ribosyl)diphthamide | cytosol | - | WGK_RS20025 or WP_000477822.1 | -
POHNADOR: primary_alcohol:NAD+ oxidoreductase | Primary alcohol + NAD+ <-> Aldehyde + H+ + NADH | cytosol | - | WP_001058802.1 or WGK_RS13500 or WP_000234747.1 or WGK_RS18285 or WGK_RS02005 or WP_001442090.1 or WGK_RS16835 or WP_000737370.1 or WGK_RS20460 or WGK_RS12660 | -
PPH: [Acetyl-CoA carboxylase] phosphate phosphohydrolase | [Acetyl-CoA carboxylase] phosphate + H2O <-> [Acetyl-CoA carboxylase] + H+ + phosphate | cytosol | - | WP_000482904.1 | -
PRDX: Peroxidase (Multiple Substrates) | Hydrogen peroxide + methanol -> formaldehyde + 2 H2O | cytosol | 1.11.1.21, 1.11.1.6, 1.11.1.7 | (WGK_RS00150 or WGK_RS11630) or (WGK_RS00150 or WP_001199138.1) | -
SOHOR: Secondary_alcohol:NAD+ oxidoreductase | Secondary alcohol + NAD+ <-> H+ + Ketone + NADH | cytosol | - | WP_001058802.1 or WGK_RS13500 or WP_000234747.1 or WGK_RS18285 or WP_001442090.1 or WGK_RS02005 or WGK_RS16835 or WGK_RS12660 or WP_000737370.1 or WGK_RS20460 | -